One subsystem of 1965664.0 (lanl/friendlyNets), a genome-scale metabolic model of Flavonifractor sp. An9: 3 reactions and 5 genes.
The model file names no subsystems; reactions are grouped by the subsystem or pathway that their identifiers have in BiGG, VMH, KEGG or MetaCyc, so a group may be only a fragment of its pathway.

1. Sedoheptulose 1,7-bisphosphate D-glyceraldehyde-3-phosphate-lyase, EC 4.1.2.-, 4.1.2.13
   Sedoheptulose 1,7-bisphosphate ⇌ D-Erythrose4-phosphate + Glycerone-phosphate  (cytosol)
   Genes: WP_087389440.1 or WP_087400507.1

2. D-Fructose 6-phosphate:D-glyceraldehyde-3-phosphate glycolaldehyde transferase, EC 2.2.1.1
   D-fructose-6-phosphate + Glyceraldehyde3-phosphate ⇌ D-Xylulose5-phosphate + D-Erythrose4-phosphate  (cytosol)
   Genes: WP_087326514.1 or WP_087326511.1

3. D-fructose-6-phosphate D-erythrose-4-phosphate-lyase (adding phosphate; acetyl-phosphate-forming), EC 4.1.2.22
   Phosphate + D-fructose-6-phosphate → H2O + Acetylphosphate + D-Erythrose4-phosphate  (cytosol)
   Genes: WP_164496951.1

Subsystem: Carbon fixation in photosynthetic organisms